AGORA2 Acinetobacter baumannii AB TG2022: Nucleotide salvage pathway
Organism: Acinetobacter baumannii AB TG2022
3 reactions and 2 genes.

1. Guanine Phosphoribosyltransferase, EC 2.4.2.22, 2.4.2.7, 2.4.2.8
   Guanine + 5-Phospho-alpha-D-ribose 1-diphosphate => GMP + Diphosphate  (cytosol)
   Genes: B772_RS0111005

2. Hypoxanthine Phosphoribosyltransferase (Hypoxanthine), EC 2.4.2.8
   Hypoxanthine + 5-Phospho-alpha-D-ribose 1-diphosphate => IMP + Diphosphate  (cytosol)
   Genes: B772_RS0111005

3. uracil phosphoribosyltransferase, EC 2.4.2.9
   5-Phospho-alpha-D-ribose 1-diphosphate + uracil => Diphosphate + UMP  (cytosol)
   Genes: unknown gene and B772_RS0101245